Published model iAF692: Vitamin B12 metabolism
Organism: an organism that the file does not name
1 reaction and 1 gene.
The model file names no subsystems; reactions are grouped by the subsystem or pathway that their identifiers have in BiGG, VMH, KEGG or MetaCyc, so a group may be only a fragment of its pathway.

1. threonine-phosphate decarboxylase (THRPD)
   H+ + L-Threonine O-3-phosphate → D-1-Aminopropan-2-ol O-phosphate + CO2  (cytosol)
   Genes: Mbar_A3453